akk_GCF_018847015.1 (Zhangjyfree/fast-mic-manuscript): L-phenylalanine degradation II (anaerobic)
Organism: an organism or community that the file does not name
13 reactions and 4 genes.

1. L-Aspartate:2-oxoglutarate aminotransferase (rxn00260_c0), EC 2.6.1.1, 2.6.1.57, 2.6.1.27
   2-Oxoglutarate + L-Aspartate <-> Oxaloacetate + L-Glutamate  (cytosol)
   Genes: NZ_CP072018_1_154 or NZ_CP072018_1_2164 or NZ_CP072018_1_2509
   KEGG R00355; MetaNetX MNXR96079

2. L-Tryptophan:2-oxoglutarate aminotransferase (rxn00483_c0), EC 2.6.1.1, 2.6.1.57, 2.6.1.27
   2-Oxoglutarate + L-Tryptophan <-> L-Glutamate + Indolepyruvate  (cytosol)
   Genes: NZ_CP072018_1_154 or NZ_CP072018_1_2164 or NZ_CP072018_1_2509
   KEGG R00684; MetaNetX MNXR104947

3. L-Phenylalanine:2-oxoglutarate aminotransferase (rxn00493_c0), EC 2.6.1.1, 2.6.1.57, 2.6.1.27
   2-Oxoglutarate + L-Phenylalanine <-> L-Glutamate + Phenylpyruvate  (cytosol)
   Genes: NZ_CP072018_1_154 or NZ_CP072018_1_2164 or NZ_CP072018_1_2509
   MetaNetX MNXR102631

4. L-Tyrosine:2-oxoglutarate aminotransferase (rxn00527_c0), EC 2.6.1.1, 2.6.1.57, 2.6.1.27
   2-Oxoglutarate + L-Tyrosine <-> L-Glutamate + p-hydroxyphenylpyruvate  (cytosol)
   Genes: NZ_CP072018_1_154 or NZ_CP072018_1_2164 or NZ_CP072018_1_2509
   KEGG R00734; MetaNetX MNXR105000

5. L-Cysteine:2-oxoglutarate aminotransferase (rxn00647_c0), EC 2.6.1.1, 2.6.1.57, 2.6.1.27
   2-Oxoglutarate + L-Cysteine <-> L-Glutamate + Mercaptopyruvate  (cytosol)
   Genes: NZ_CP072018_1_154 or NZ_CP072018_1_2164 or NZ_CP072018_1_2509
   KEGG R00895, R00896; MetaNetX MNXR96990

6. L-Cysteate:2-oxoglutarate aminotransferase (rxn01757_c0), EC 2.6.1.1, 2.6.1.57, 2.6.1.27
   2-Oxoglutarate + L-Cysteate <-> L-Glutamate + 3-Sulfopyruvate  (cytosol)
   Genes: NZ_CP072018_1_154 or NZ_CP072018_1_2164 or NZ_CP072018_1_2509
   KEGG R02433; MetaNetX MNXR95161

7. 3-Sulfino-L-alanine:2-oxoglutarate aminotransferase (rxn01906_c0), EC 2.6.1.1, 2.6.1.57, 2.6.1.27
   2-Oxoglutarate + 3-Sulfinoalanine <-> L-Glutamate + 3-Sulfinopyruvate  (cytosol)
   Genes: NZ_CP072018_1_154 or NZ_CP072018_1_2164 or NZ_CP072018_1_2509
   KEGG R02619; MetaNetX MNXR107620

8. 5-Hydroxy-L-tryptophan:2-oxoglutarate aminotransferase (rxn01947_c0), EC 2.6.1.1, 2.6.1.57, 2.6.1.27
   2-Oxoglutarate + 5-Hydroxy-L-tryptophan <-> L-Glutamate + 5-Hydroxyindolepyruvate  (cytosol)
   Genes: NZ_CP072018_1_154 or NZ_CP072018_1_2164 or NZ_CP072018_1_2509
   MetaNetX MNXR107675

9. 2-keto-4-methylthiobutyrate transamination (rxn05108_c0), EC 2.6.1.1, 2.6.1.57, 2.6.1.27
   L-Glutamate + 4-methylthio 2-oxobutyrate <-> L-Methionine + 2-Oxoglutarate  (cytosol)
   Genes: NZ_CP072018_1_154 or NZ_CP072018_1_2164 or NZ_CP072018_1_2509
   KEGG R07396; MetaNetX MNXR95923

10. L-erythro-4-Hydroxyglutamate:2-oxoglutarate aminotransferase (rxn15507_c0), EC 2.6.1.1, 2.6.1.57, 2.6.1.27
   2-Oxoglutarate + (2S,4R)-2-amino-4-hydroxypentanedioate <-> L-Glutamate + (2R)-2-hydroxy-4-oxopentanedioate  (cytosol)
   Genes: NZ_CP072018_1_154 or NZ_CP072018_1_2164 or NZ_CP072018_1_2509

11. phenylpyruvate carboxy-lyase (phenylacetaldehyde-forming) (rxn01003_c0), EC 4.1.1.43
   H+ + Phenylpyruvate -> CO2 + alpha-Tolualdehyde  (cytosol)
   Genes: NZ_CP072018_1_894
   MetaNetX MNXR103152

12. 3-(indol-3-yl)pyruvate carboxy-lyase [(2-indol-3-yl)acetaldehyde-forming] (rxn01450_c0), EC 4.1.1.43
   H+ + Indolepyruvate -> CO2 + Indoleacetaldehyde  (cytosol)
   Genes: NZ_CP072018_1_894
   KEGG R01974; MetaNetX MNXR100837

13. L-arogenate:2-oxoglutarate aminotransferase (rxn01270_c0), EC 2.6.1.1, 2.6.1.57, 2.6.1.27
   Oxaloacetate + Pretyrosine <-> L-Aspartate + Prephenate  (cytosol)
   Genes: NZ_CP072018_1_154 or NZ_CP072018_1_2164 or NZ_CP072018_1_2509
   KEGG R01731; MetaNetX MNXR107146